One subsystem of Model Exported from COBRA Toolbox (emilpaulitz/PCM), a genome-scale metabolic model of an organism or community that the file does not name: 4 reactions and 4 genes.

1. Tetrahydrodipicolinate synthase, EC 4.3.3.7
   Pyruvate + Aspartate 4-semialdehyde => H2O, water + H+, proton + (2S,4S)-4-Hydroxy-2,3,4,5-tetrahydrodipicolinate  (chloroplast)
   Genes: ATN13_2G44520

2. DAP aminotransferase, EC 2.6.1.83
   H2O, water + Glutamate + H+, proton + 2,3,4,5-Tetrahydrodipicolinate => alpha-Ketoglutarate, 2-Oxoglutarate + Diaminopimelate  (chloroplast)
   Genes: ATN13_4G40880

3. DAP decarboxylase, EC 4.1.1.20
   H+, proton + meso-Diaminopimelate => CO2, carbon dioxide + Lysine  (chloroplast)
   Genes: ATN13_3G23510

4. DAP decarboxylase, EC 4.1.1.20
   H+, proton + meso-Diaminopimelate => CO2, carbon dioxide + Lysine  (chloroplast)
   Genes: ATN13_5G20070

Genes: ATN13_4G40880, ATN13_3G23510, ATN13_5G20070, ATN13_2G44520

Subsystem: lysine synthesis